# Mannose Metabolism (SMP0407677)

Organism: Roseburia inulinivorans DSM 16841
Category: Metabolite Pathway / Metabolic
Propagated by homology from SMP0000842

## Description
Escherichia coli can utilize D-mannose for its sole carbon and energy source. Alpha-D-mannose is introduced into the cytoplasm through a mannose PTS permease. A phosphotransferase system (PTS) takes up mannose producing D-mannose-6-phosphate which is then converted to D-fructose-6-phosphate via an isomerase. D-fructose-6-phosphate is an intermediate of glycolysis and can enter the pathways of metabolism. The first two enzymes in the pathway catalyze isomerizations that interconvert phosphorylated aldohexoses (β-D-glucose-6-phosphate, D-mannose-6-phosphate) and phosphorylated ketohexoses (D-fructose-6-phosphate). The reaction catalyzed by mannose-6-phosphate isomerase that produces D-mannose-6-phosphate is the first committed step in the biosynthesis of the activated mannose donor GDP-α-D-mannose. D-mannose-6-phosphate is then converted to GDP-D-mannose by the interaction of phosphomannomutase and mannose-1-phosphate guanylyltransferase. GDP-D-mannose produces GDP-L-fucose beginning with the dehydration to GDP-4-dehydro-6-deoxy-D-mannose. GDP-fucose is synthesized by a two step epimerase and reductase of GDP-4-dehydro-6-deoxy-D-mannose. L-fucose then enters the colanic acid building blocks biosynthesis pathway.